phosphatidylcholine acyl editing in an organism or community that the file does not name
Subsystem of 2_gapfilling_blastp (AuReMe/MeneVal), a genome-scale metabolic model of an organism or community that the file does not name. It holds 3 reactions and 5 genes.

- a phosphatidylcholine + H2O → a 2-acyl-sn-glycero-3-phosphocholine + a fatty acid + H+ in the cytosol. Phospholipase A1 precursor, encoded by c4742.
- a phosphatidylcholine + H2O → H+ + a 1-acyl-sn-glycero-3-phosphocholine + a fatty acid in the cytosol. Lecithinase A, encoded by (c1698) or (c4742) or (c5460).
- CoA + ATP + a long-chain fatty acid → a long-chain fatty acyl-CoA + diphosphate + AMP in the cytosol. Long-chain-fatty-acid--CoA ligase, encoded by (c2209) or (c3109).

Genes: c4742, c1698, c5460, c2209, c3109